pentose phosphate pathway (oxidative branch) I in Ectocarpus
Subsystem of 16bestgem Ectocarpus sp7, a genome-scale metabolic model of Ectocarpus. It holds 3 reactions and 18 genes.

reaction | equation | compartment | EC | gene rule | PMID
D-Glucose-6-phosphate:NADP+ 1-oxoreductase | D-glucopyranose 6-phosphate + NADP+ -> 6-phospho D-glucono-1,5-lactone + NADPH + H+ | cytosol | - | (Ec_12_005560_1) or (Ec_12_007700_2 and Ec_12_007700_1) or (Ec_27_002980_1) or (Ec_12_005530_1 and Ec_12_005560_1) or (Ec_02_004960_1) or (Ec_12_005530_1) | -
6-Phospho-D-glucono-1,5-lactone lactonohydrolase | 6-phospho D-glucono-1,5-lactone + H2O -> H+ + D-gluconate 6-phosphate | cytosol | - | (Ec_02_004960_1) or (Ec_13_002400_1) or (Ec_20_000680_1) or (Ec_12_007700_2 and Ec_12_007700_1) | -
6-Phospho-D-gluconate:NADP+ 2-oxidoreductase (decarboxylating) | D-gluconate 6-phosphate + NADP+ -> D-ribulose 5-phosphate + CO2 + NADPH | cytosol | - | (Ec_12_007690_1) or (Ec_26_001350_1) or (Ec_11_000140_2 and Ec_11_000140_1) or (Ec_01_008890_1) or (Ec_01_008450_1) or (Ec_14_006530_1 and Ec_14_006530_2) or (Ec_27_006990_1) or (Ec_17_002410_1) | -